Valine, leucine and isoleucine degradation in an organism or community that the file does not name
Subsystem of SRR9206191.asm1 (Gibbons-Lab/2021_microbiome_course_data), a genome-scale metabolic model of an organism or community that the file does not name. It holds 9 reactions and 8 genes.
The model file names no subsystems; reactions are grouped by the subsystem or pathway that their identifiers have in BiGG, VMH, KEGG or MetaCyc, so a group may be only a fragment of its pathway.

- 3-Methylbut-2-enoyl-CoA + ATP + Bicarbonate → 3-Methylglutaconyl-CoA + ADP + H+ + Phosphate in the cytosol. Methylcrotonoyl-CoA carboxylase (EC 6.4.1.4), encoded by k141_69_25 or (k141_69_23 and k141_69_25).
- 3-Methylglutaconyl-CoA + H2O ⇌ Hydroxymethylglutaryl CoA in the cytosol. Methylglutaconyl-CoA hydratase (EC 4.2.1.18), no gene assigned.
- 4-Methyl-2-oxopentanoate + CoA + NAD+ ⇌ CO2 + Isovaleryl-CoA + NADH in the cytosol. 2-oxoisovalerate dehydrogenase (acylating; 4-methyl-2-oxopentaoate) (EC 1.2.1.25), encoded by (k141_23_29 and k141_23_30) or (k141_23_29 and k141_27_31) or (k141_23_29 and k141_75_72) or (k141_23_29 and k141_23_30 and k141_27_31) or (k141_23_29 and k141_23_30 and k141_75_72).
- 3-Methyl-2-oxobutanoate + CoA + NAD+ → CO2 + Isobutyryl-CoA + NADH in the cytosol. 2-oxoisovalerate dehydrogenase (acylating; 3-methyl-2-oxobutanoate) (EC 1.2.1.25), encoded by (k141_23_29 and k141_23_30) or (k141_23_29 and k141_27_31) or (k141_23_29 and k141_75_72) or (k141_23_29 and k141_23_30 and k141_27_31) or (k141_23_29 and k141_23_30 and k141_75_72).
- (S)-3-Methyl-2-oxopentanoate + CoA + NAD+ → 2-Methylbutanoyl-CoA + CO2 + NADH in the cytosol. 2-oxoisovalerate dehydrogenase (acylating; 3-methyl-2-oxopentanoate) (EC 1.2.1.25), encoded by (k141_23_29 and k141_23_30) or (k141_23_29 and k141_27_31) or (k141_23_29 and k141_75_72) or (k141_23_29 and k141_23_30 and k141_27_31) or (k141_23_29 and k141_23_30 and k141_75_72).
- 2-Methylbutanoyl-CoA + FAD → Trans-2-Methylbut-2-enoyl-CoA + FADH2 in the cytosol. 2-oxoisovalerate dehydrogenase (acylating; 3-methyl-2-oxopentanoate) (EC 1.3.99.3), no gene assigned.
- Trans-2-Methylbut-2-enoyl-CoA + H2O → (S)-3-Hydroxy-2-methylbutyryl-CoA in the cytosol. 2 Methylprop 2 enoyl CoA  2 Methylbut 2 enoyl CoA (EC 4.2.1.17), encoded by k141_95_22.
- (S)-3-Hydroxy-2-methylbutyryl-CoA + NAD+ ⇌ 2-Methyl-3-acetoacetyl-CoA + H+ + NADH in the cytosol. 3 hydroxyacyl CoA dehydrogenase  2 Methylacetoacetyl CoA (EC 1.1.1.178, 1.1.1.35), encoded by k141_107_24.
- 2-Methyl-3-acetoacetyl-CoA + CoA → Acetyl-CoA + Propanoyl-CoA in the cytosol. 2-Methylacetyl-CoA thiolase (EC 2.3.1.16, 2.3.1.9), no gene assigned.

Genes: k141_95_22, k141_107_24, k141_69_25, k141_69_23, k141_23_29, k141_23_30, k141_27_31, k141_75_72